One subsystem of Bacteroides_thetaiotaomicron (ChildrenGutMicrobialGEMs), a genome-scale metabolic model of Bacteroides thetaiotaomicron: 14 reactions.

1. L-Tyrosine:2-oxoglutarate aminotransferase, EC 2.6.1.1
   2-Oxoglutarate + L-Tyrosine <=> L-Glutamate + p-hydroxyphenylpyruvate  (cyrosol)

2. rxn04673, EC 2.5.1.-
   1-4-Dihydroxy-2-naphthoate + Phytyl diphosphate => H+ + CO2 + PPi + Demethylphylloquinone  (cyrosol)

3. rxn03397, EC 2.1.1.-
   S-Adenosyl-L-methionine + 2-Octaprenyl-6-methoxy-1,4-benzoquinone => H+ + S-Adenosyl-homocysteine + 2-Octaprenyl-3-methyl-6-methoxy-1,4-benzoquinone  (cyrosol)
   Genes: unknown gene

4. 2-Octaprenyl-3-methyl-6-methoxy-1,4-benzoquinone ,NADPH2:oxygen, EC 1.14.13.-
   NADPH + O2 + 2-Octaprenyl-3-methyl-6-methoxy-1,4-benzoquinone => H2O + NADP + 2-Octaprenyl-3-methyl-5-hydroxy-6-methoxy-1,4-benzoquinone  (cyrosol)
   Genes: unknown gene

5. 3-demethylubiquinone-9 3-o-methyltransferase, EC 2.1.1.64
   S-Adenosyl-L-methionine + 2-Octaprenyl-3-methyl-5-hydroxy-6-methoxy-1,4-benzoquinone => Ubiquinone-8 + S-Adenosyl-homocysteine  (cyrosol)
   Genes: unknown gene

6. 2-octaprenyl-6-hydroxyphenol methylase, EC 2.1.1.222
   S-Adenosyl-L-methionine + 2-Octaprenyl-6-hydroxyphenol => H+ + S-Adenosyl-homocysteine + 2-Octaprenyl-6-methoxyphenol  (cyrosol)
   Genes: unknown gene

7. Hydroxybenzoate octaprenyltransferase, EC 2.5.1.-
   Farnesylfarnesylgeraniol + 4-Hydroxybenzoate => PPi + 3-Octaprenyl-4-hydroxybenzoate  (cyrosol)
   Genes: unknown gene

8. Octaprenyl-hydroxybenzoate decarboxylase, EC 4.1.1.-
   H+ + 3-Octaprenyl-4-hydroxybenzoate => CO2 + 2-Octaprenylphenol  (cyrosol)
   Genes: unknown gene

9. Chorismate hydroxymutase, EC 5.4.4.2
   Chorismate => Isochorismate  (cyrosol)
   Genes: unknown gene

10. 2-succinyl-5-enolpyruvyl-6-hydroxy-3-cyclohexene-1-carboxylate, EC 2.2.1.9
   H+ + 2-Oxoglutarate + Isochorismate => CO2 + 2-Succinyl-5-enolpyruvyl-6-hydroxy-3-cyclohexene-1-carboxylate  (cyrosol)

11. 2-succinyl-6-hydroxy-2,4-cyclohexadiene-1-carboxylate synthase, EC 4.2.99.20
   2-Succinyl-5-enolpyruvyl-6-hydroxy-3-cyclohexene-1-carboxylate => Pyruvate + SHCHC  (cyrosol)
   Genes: unknown gene

12. O-succinylbenzoate-CoA synthase, EC 4.2.1.-
   SHCHC => H2O + Succinylbenzoate  (cyrosol)

13. O-Succinylbenzoate:CoA ligase (AMP-forming), EC 6.2.1.26
   H+ + ATP + CoA + Succinylbenzoate => PPi + AMP + Succinylbenzoyl-CoA  (cyrosol)

14. rxn05024, EC 4.1.3.36
   H+ + Succinylbenzoyl-CoA => H2O + 1,4-Dihydroxy-2-naphthoyl-CoA  (cyrosol)

Subsystem: Ubiquinone and other terpenoid-quinone biosynthesis